reconB (resendislab/Modeling_Heterogeneity_Cancer_Metabolism_MICOM): Propanoate metabolism
Organism: Homo sapiens
4 reactions and 2 genes.

- ATP(4-) + coenzyme A(4-) + acetoacetate → acetoacetyl-CoA(4-) + AMP(2-) + diphosphate(3-) in the cytoplasm. Acetoacetyl-CoA:acetate CoA-transferase (EC 6.2.1.16), encoded by AACS. PMID 12623130. also EC 2.8.3.8 NCD
- H+ + acetoacetate → CO2 + Acetone in the mitochondrion. Acetoacetate decarboxylation (irreversible), mitochondrial (EC 4.1.1.4), no gene assigned. TDV (Voet & Voet pg 581) Non-enzymatic decarboxylation; spontaneous reaction added "m" suffix - NCD
- NAD(1-) + 3-hydroxypropionate → H+ + NADH(2-) + 3-oxopropanoate in the mitochondrion. 3-hydroxypropanoate:NAD+ oxidoreductase beta-Alanine metabolism / Propanoate metabolism EC:1.1.1.59, no gene assigned. PMID 13672942.
- coenzyme A(4-) + NAD(1-) + 3-oxopropanoate → CO2 + NADH(2-) + acetyl-CoA(4-) in the mitochondrion. methylmalonate-semialdehyde dehydrogenase (malonic semialdehyde), mitochondrial (EC 1.2.1.27), encoded by ALDH6A1. PMID 10947204, 1527093, 6418146. also EC 1.2.1.18 - NCD

Genes: AACS, ALDH6A1